One subsystem of SRR9220169.asm1 (Gibbons-Lab/2021_microbiome_course_data), a genome-scale metabolic model of an organism or community that the file does not name: 17 reactions and 13 genes.
The model file names no subsystems; reactions are grouped by the subsystem or pathway that their identifiers have in BiGG, VMH, KEGG or MetaCyc, so a group may be only a fragment of its pathway.

1. 3-sulfino-alanine transaminase (irreversible), EC 2.6.1.1
   3-Sulfino-L-alanine + 2-Oxoglutarate + H+ ⇌ 3-Sulfinopyruvate + L-Glutamate  (cytosol)
   Genes: k141_36_146

2. Alanyl aminopeptidase (cys-gly), EC 3.4.11.1, 3.4.11.2, 3.4.11.23, 3.4.13.-, 3.4.13.18
   Cys Gly + H2O → L-Cysteine + Glycine  (cytosol)
   Genes: k141_35_34 or k141_35_81 or k141_37_101

3. Cysteine Desulfhydrase, EC 4.4.1.1, 4.4.1.28, 4.4.1.8
   L-Cysteine + H2O → Hydrogen sulfide + Ammonium + Pyruvate  (cytosol)
   Genes: k141_37_156 or k141_44_4

4. Cysteine synthase, EC 2.5.1.47, 2.5.1.65
   O-Acetyl-L-serine + Hydrogen sulfide → Acetate + L-Cysteine + H+  (cytosol)
   Genes: k141_37_155 or k141_9_149

5. Cysteine desulfurase
   L-Cysteine ⇌ L-Alanine + Sulfur  (cytosol)
   Genes: k141_37_101

6. Cysteine transaminase, EC 2.6.1.1, 2.6.1.3
   2-Oxoglutarate + L-Cysteine → L-Glutamate + Mercaptopyruvate  (cytosol)
   Genes: k141_36_146

7. Cysteine synthase, EC 2.5.1.47, 2.5.1.65
   O-Acetyl-L-serine + Hydrogen sulfide → Acetate + L-Cysteine + H+  (cytosol)
   Genes: k141_9_149

8. ASPA2
   3-Sulfino-L-alanine + 2-Oxoglutarate + H+ → 3-Sulfinopyruvate + L-Glutamate  (cytosol)
   Genes: k141_36_146

9. Sulfate adenyltransferase, EC 2.7.7.4
   ATP + GTP + H2O + Sulfate → Adenosine 5'-phosphosulfate + GDP + Phosphate + Diphosphate  (cytosol)
   Genes: k141_52_58

10. Adenylyl-sulfate kinase, EC 2.7.1.25
   Adenosine 5'-phosphosulfate + ATP → ADP + H+ + 3'-Phosphoadenylyl sulfate  (cytosol)
   Genes: k141_52_58

11. Phosphoadenylyl-sulfate reductase (thioredoxin), EC 1.8.4.8
   3'-Phosphoadenylyl sulfate + Reduced thioredoxin → 2 H+ + Adenosine 3',5'-bisphosphate + Sulfite + Oxidized thioredoxin  (cytosol)
   Genes: k141_0_96

12. 3',5'-bisphosphate nucleotidase, EC 3.1.3.7, 3.1.3.97
   H2O + Adenosine 3',5'-bisphosphate → AMP + Phosphate  (cytosol)
   Genes: k141_20_8

13. Sulfite reductase (NADPH2), EC 1.8.1.2
   5 H+ + 3 NADPH + Sulfite → 3 H2O + Hydrogen sulfide + 3 NADP+  (cytosol)
   Genes: k141_29_3

14. Serine O-acetyltransferase, EC 2.3.1.30
   Acetyl-CoA + L-Serine ⇌ O-Acetyl-L-serine + CoA  (cytosol)
   Genes: k141_25_72

15. Cysteine synthase  Thiosulfate, EC 2.5.1.47, 2.5.1.49, 4.2.99.8
   O-Acetyl-L-serine + Reduced thioredoxin + Thiosulfate → Acetate + L-Cysteine + H+ + Sulfite + Oxidized thioredoxin  (cytosol)
   Genes: k141_9_149

16. O-acetyl-L-serine sulfhydrylase, EC 2.5.1.47
   O-Acetyl-L-serine + Thiosulfate → Acetate + S-Sulfo-L-cysteine  (cytosol)
   Genes: k141_37_155 or k141_37_156 or k141_9_149

17. S-sulfo-L-cysteine sulfite lyase
   2 Reduced glutathione + S-Sulfo-L-cysteine → L-Cysteine + Oxidized glutathione + H+ + Sulfite  (cytosol)

Genes: k141_36_146, k141_52_58, k141_9_149, k141_35_34, k141_35_81, k141_37_101, k141_20_8, k141_37_156, k141_44_4, k141_37_155, k141_0_96, k141_25_72, k141_29_3

Subsystem: Cysteine Metabolism